A KEGG organism pathway
Organism: Lactococcus lactis subsp. cremoris SK11 (Prokaryotes > Bacteria > Bacilli > Lactococcus) (part 5 of 5)
Genes are placed on KEGG's reference pathway by orthology. The organism may not use every step.

[Further reactions]
* D-Tagatose 6-phosphate <=> D-Tagatose 1,6-bisphosphate. ITP + D-Tagatose 6-phosphate <=> IDP + D-Tagatose 1,6-bisphosphate (R03239, EC 2.7.1.11). Catalysed by 6-phosphofructokinase 1: LACR_1457.
* myo-Inositol 4-phosphate <=> myo-Inositol. myo-Inositol 4-phosphate + H2O <=> myo-Inositol + Orthophosphate (R01186, EC 3.1.3.25). Catalysed by myo-inositol-1(or 4)-monophosphatase: LACR_0547.
* Glycerone <=> Glycerone phosphate. Phosphoenolpyruvate + Glycerone <=> Pyruvate + Glycerone phosphate (R01012, EC 2.7.1.121). Catalysed by phosphoenolpyruvate---glycerone phosphotransferase subunit DhaM: LACR_0254.
* Putrescine <=> N-Acetylputrescine. Acetyl-CoA + Putrescine <=> CoA + N-Acetylputrescine (R01154, EC 2.3.1.57). Catalysed by diamine N-acetyltransferase: LACR_1724.
* 3,4-Dihydroxymandelaldehyde <=> 3,4-Dihydroxyphenylethyleneglycol. 3,4-Dihydroxyphenylethyleneglycol + NAD+ <=> 3,4-Dihydroxymandelaldehyde + NADH + H+ (R04880, EC 1.1.1.1). Catalysed by alcohol dehydrogenase: LACR_1641; acetaldehyde dehydrogenase / alcohol dehydrogenase: LACR_2457; alcohol dehydrogenase, propanol-preferring: LACR_1990.
* 3'-Phosphoadenylyl sulfate <=> Adenylyl sulfate. 3'-Phosphoadenylyl sulfate + H2O <=> Adenylyl sulfate + Orthophosphate (R00508, EC 3.1.3.7). Catalysed by bifunctional oligoribonuclease and PAP phosphatase NrnA: LACR_0777.
* UDP-L-arabinose <=> UDP-L-arabinofuranose (R09009, EC 5.4.99.9). Catalysed by UDP-galactopyranose mutase: LACR_0219.
* Lactose <=> Lactose 6'-phosphate. Protein N(pi)-phospho-L-histidine + Lactose <=> Protein histidine + Lactose 6'-phosphate (R04393, EC 2.7.1.207). Catalysed by lactose PTS system EIIA component: LACR_D02; lactose PTS system EIICB component: LACR_D01.
* Lactose 6'-phosphate <=> D-Galactose 6-phosphate. Lactose 6'-phosphate + H2O <=> beta-D-Glucose + D-Galactose 6-phosphate (R03256, EC 3.2.1.85). Catalysed by 6-phospho-beta-galactosidase: LACR_D39.
* D-Galactose 6-phosphate <=> D-Tagatose 6-phosphate (R03240, EC 5.3.1.26). Catalysed by galactose-6-phosphate isomerase: LACR_D05, LACR_D06.
* sn-Glycerol 3-phosphate <=> Glycerone phosphate. sn-Glycerol 3-phosphate + NAD+ <=> Glycerone phosphate + NADH + H+ (R00842, EC 1.1.1.94). Catalysed by glycerol-3-phosphate dehydrogenase (NAD(P)+): LACR_1461.
* sn-Glycerol 3-phosphate <=> Glycerone phosphate. sn-Glycerol 3-phosphate + NADP+ <=> Glycerone phosphate + NADPH + H+ (R00844, EC 1.1.1.94). Catalysed by glycerol-3-phosphate dehydrogenase (NAD(P)+): LACR_1461.
* sn-Glycerol 3-phosphate <=> Glycerol. ATP + Glycerol <=> ADP + sn-Glycerol 3-phosphate (R00847, EC 2.7.1.30). Catalysed by glycerol kinase: LACR_1485.
* sn-Glycerol 3-phosphate <=> Glycerone phosphate. sn-Glycerol 3-phosphate + FAD <=> Glycerone phosphate + FADH2 (R00848, EC 1.1.5.3). Catalysed by glycerol-3-phosphate dehydrogenase: LACR_1486.
* sn-Glycerol 3-phosphate <=> 1-Acyl-sn-glycerol 3-phosphate. Acyl phosphate + sn-Glycerol 3-phosphate <=> 1-Acyl-sn-glycerol 3-phosphate + Orthophosphate (R12241, EC 2.3.1.275). Catalysed by acyl phosphate:glycerol-3-phosphate acyltransferase: LACR_1064.
* 1,2-Diacyl-sn-glycerol <=> Phosphatidate. ATP + 1,2-Diacyl-sn-glycerol <=> ADP + Phosphatidate (R02240, EC 2.7.1.107). Catalysed by diacylglycerol kinase (ATP): LACR_0473.
* Diglucosyldiacylglycerol <=> Glycerophosphoglycoglycerolipid. Phosphatidylglycerol + Diglucosyldiacylglycerol <=> 1,2-Diacyl-sn-glycerol + Glycerophosphoglycoglycerolipid (R05081, EC 2.7.8.20). Catalysed by lipoteichoic acid synthase: LACR_0864.
* 1,2-Diacyl-sn-glycerol <=> 1,2-Diacyl-3-alpha-D-glucosyl-sn-glycerol. UDP-glucose + 1,2-Diacyl-sn-glycerol <=> UDP + 1,2-Diacyl-3-alpha-D-glucosyl-sn-glycerol (R10850, EC 2.4.1.337). Catalysed by 1,2-diacylglycerol 3-alpha-glucosyltransferase: LACR_2441.
* 1,2-Diacyl-3-alpha-D-glucosyl-sn-glycerol <=> alpha-Kojibiosyldiacylglycerol. UDP-glucose + 1,2-Diacyl-3-alpha-D-glucosyl-sn-glycerol <=> UDP + alpha-Kojibiosyldiacylglycerol (R05164, EC 2.4.1.208). Catalysed by 1,2-diacylglycerol-3-alpha-glucose alpha-1,2-glucosyltransferase: LACR_2440.
* alpha-Kojibiosyldiacylglycerol <=> Glycerophosphoglycoglycerolipid. Phosphatidylglycerol + alpha-Kojibiosyldiacylglycerol <=> 1,2-Diacyl-sn-glycerol + Glycerophosphoglycoglycerolipid (R10849, EC 2.7.8.20). Catalysed by lipoteichoic acid synthase: LACR_0864.
* N-Acetyl-D-glucosamine 6-phosphate <=> D-Glucosamine 6-phosphate. N-Acetyl-D-glucosamine 6-phosphate + H2O <=> D-Glucosamine 6-phosphate + Acetate (R02059, EC 3.5.1.25). Catalysed by N-acetylglucosamine-6-phosphate deacetylase: LACR_1458.
* N-Acetyl-D-glucosamine 6-phosphate <=> N-Acetyl-D-mannosamine 6-phosphate (R02087, EC 5.1.3.9). Catalysed by N-acylglucosamine-6-phosphate 2-epimerase: LACR_1356.
* N-Acetyl-D-glucosamine 6-phosphate <=> N-Acetylmuramic acid 6-phosphate. (R)-Lactate + N-Acetyl-D-glucosamine 6-phosphate <=> N-Acetylmuramic acid 6-phosphate + H2O (R08555, EC 4.2.1.126). Catalysed by N-acetylmuramic acid 6-phosphate etherase: LACR_1241.
* CDP-diacylglycerol <=> Phosphatidylglycerophosphate. CDP-diacylglycerol + sn-Glycerol 3-phosphate <=> CMP + Phosphatidylglycerophosphate (R01801, EC 2.7.8.5). Catalysed by CDP-diacylglycerol---glycerol-3-phosphate 3-phosphatidyltransferase: LACR_2233.
* Phosphatidylglycerophosphate <=> Phosphatidylglycerol. Phosphatidylglycerophosphate + H2O <=> Phosphatidylglycerol + Orthophosphate (R02029, EC 3.1.3.27). Catalysed by phosphatidylglycerophosphatase: LACR_2528.
* Cardiolipin <=> Phosphatidylglycerol. 2 Phosphatidylglycerol <=> Cardiolipin + Glycerol (R07390, EC 2.7.8.-). Catalysed by cardiolipin synthase A/B: LACR_1046.
* D-Glucose 6-phosphate <=> D-Glucose. ATP + D-Glucose <=> ADP + D-Glucose 6-phosphate (R00299, EC 2.7.1.2). Catalysed by glucokinase: LACR_2309.
* D-Glucose 6-phosphate <=> D-Fructose 6-phosphate (R00771, EC 5.3.1.9). Catalysed by glucose-6-phosphate isomerase: LACR_2470.
* Cys-Gly <=> Glycine + L-Cysteine. Cys-Gly + H2O <=> L-Cysteine + Glycine (R00899, EC 3.4.11.2). Catalysed by aminopeptidase N: LACR_0341.
* R-S-Cysteinylglycine <=> S-Substituted L-cysteine. R-S-Cysteinylglycine + H2O <=> S-Substituted L-cysteine + Glycine (R04951, EC 3.4.11.2). Catalysed by aminopeptidase N: LACR_0341.
* Glutathione disulfide <=> Glutathione. 2 Glutathione + NADP+ <=> Glutathione disulfide + NADPH + H+ (R00115, EC 1.8.1.7). Catalysed by glutathione reductase (NADPH): LACR_0912.
* Glutathione disulfide <=> Glutathione. Hydrogen peroxide + 2 Glutathione <=> Glutathione disulfide + 2 H2O (R00274, EC 1.11.1.9). Catalysed by glutathione peroxidase: LACR_1499.
* 4-Hydroxy-2-oxoglutarate <=> Glyoxylate. 4-Hydroxy-2-oxoglutarate <=> Pyruvate + Glyoxylate (R00470, EC 4.1.3.42). Catalysed by 2-dehydro-3-deoxyphosphogluconate aldolase / (4S)-4-hydroxy-2-oxoglutarate aldolase: LACR_1740.
* L-Asparagine <=> L-Aspartate. L-Asparagine + H2O <=> L-Aspartate + Ammonia (R00485, EC 3.5.1.1). Catalysed by L-asparaginase: LACR_0779.
* L-Asparagine <=> L-Aspartate. ATP + L-Aspartate + L-Glutamine + H2O <=> AMP + Diphosphate + L-Asparagine + L-Glutamate (R00578, EC 6.3.5.4). Catalysed by asparagine synthase (glutamine-hydrolysing): LACR_0398, LACR_2533.
* ITP <=> IMP. ITP + H2O <=> IMP + Diphosphate (R00720, EC 3.6.1.66). Catalysed by XTP/dITP diphosphohydrolase: LACR_1402.
* Ethanol <=> Acetaldehyde. Ethanol + NAD+ <=> Acetaldehyde + NADH + H+ (R00754, EC 1.1.1.1). Catalysed by alcohol dehydrogenase: LACR_1641; acetaldehyde dehydrogenase / alcohol dehydrogenase: LACR_2457; alcohol dehydrogenase, propanol-preferring: LACR_1990.
* D-Ribose <=> D-Ribose 5-phosphate. ATP + D-Ribose <=> ADP + D-Ribose 5-phosphate (R01051, EC 2.7.1.15). Catalysed by ribokinase: LACR_1802.
* ADP-ribose <=> D-Ribose 5-phosphate. ADP-ribose + H2O <=> AMP + D-Ribose 5-phosphate (R01054, EC 3.6.1.13, 3.6.1.-). Catalysed by ADP-ribose diphosphatase: LACR_2078.
* Butanal <=> Butanoyl-CoA. Butanal + CoA + NAD+ <=> Butanoyl-CoA + NADH + H+ (R01172, EC 1.2.1.10). Catalysed by acetaldehyde dehydrogenase / alcohol dehydrogenase: LACR_2457.
* O-Acetyl-L-homoserine <=> L-Homocysteine. O-Acetyl-L-homoserine + Hydrogen sulfide <=> L-Homocysteine + Acetate (R01287, EC 2.5.1.49). Catalysed by O-acetylhomoserine (thiol)-lyase: LACR_0068.
* L-Asparagine <=> 2-Oxosuccinamate. L-Asparagine + 2-Oxo acid <=> 2-Oxosuccinamate + L-Amino acid (R01346, EC 2.6.1.14). Catalysed by asparagine---oxo-acid transaminase: LACR_2022.
* Acyl-[acyl-carrier protein] <=> trans-2,3-Dehydroacyl-[acyl-carrier protein]. Acyl-[acyl-carrier protein] + NADP+ <=> trans-2,3-Dehydroacyl-[acyl-carrier protein] + NADPH + H+ (R01404, EC 1.3.1.10). Catalysed by enoyl-[acyl-carrier protein] reductase I: LACR_0587.
* 1,4-beta-D-Xylan <=> D-Xylose. D-Xylose + 1,4-beta-D-Xylan <=> 1,4-beta-D-Xylan + H2O (R01433, EC 3.2.1.37). Catalysed by xylan 1,4-beta-xylosidase: LACR_1291.
* D-Xylose <=> D-Xylulose (R01432, EC 5.3.1.5). Catalysed by xylose isomerase: LACR_1596.
* Deoxycytidine <=> dCMP. dCMP + H2O <=> Deoxycytidine + Orthophosphate (R01664, EC 3.1.3.5). Catalysed by 5'-nucleotidase: LACR_1194.
* (R)-S-Lactoylglutathione <=> (R)-Lactate. (R)-S-Lactoylglutathione + H2O <=> Glutathione + (R)-Lactate (R01736, EC 3.1.2.6). Catalysed by hydroxyacylglutathione hydrolase: LACR_0539.
* O-Acetyl-L-homoserine <=> L-Homocysteine. O-Acetyl-L-homoserine + Thiosulfate + Thioredoxin + H+ <=> L-Homocysteine + Sulfite + Thioredoxin disulfide + Acetate (R02026). Catalysed by O-acetylhomoserine (thiol)-lyase: LACR_0068.
* D-Mannitol 1-phosphate <=> D-Fructose 6-phosphate. D-Mannitol 1-phosphate + NAD+ <=> D-Fructose 6-phosphate + NADH + H+ (R00758, EC 1.1.1.17). Catalysed by mannitol-1-phosphate 5-dehydrogenase: LACR_0030.
* (S)-Lactaldehyde <=> Methylglyoxal. (S)-Lactaldehyde + NADP+ <=> Methylglyoxal + NADPH + H+ (R02260, EC 1.1.1.283). Catalysed by methylglyoxal/glyoxal reductase: LACR_0378.
* Nicotinamide-beta-riboside <=> Nicotinamide. Nicotinamide-beta-riboside + Orthophosphate <=> Nicotinamide + alpha-D-Ribose 1-phosphate (R02294, EC 2.4.2.1). Catalysed by purine-nucleoside phosphorylase: LACR_1003.
* Nicotinamide-beta-riboside <=> Nicotinamide D-ribonucleotide. Nicotinamide D-ribonucleotide + H2O <=> Nicotinamide-beta-riboside + Orthophosphate (R02323, EC 3.1.3.5). Catalysed by 5'-nucleotidase: LACR_1194.
* Nicotinamide D-ribonucleotide <=> NAD+. ATP + Nicotinamide D-ribonucleotide <=> Diphosphate + NAD+ (R00137, EC 2.7.7.1, 2.7.7.18). Catalysed by nicotinate-nucleotide adenylyltransferase: LACR_0231, LACR_1200; HTH-type transcriptional regulator, transcriptional repressor of NAD biosynthesis genes: LACR_2249.
* Nicotinamide-beta-riboside <=> Nicotinamide D-ribonucleotide. ATP + Nicotinamide-beta-riboside <=> ADP + Nicotinamide D-ribonucleotide (R02324, EC 2.7.1.22). Catalysed by HTH-type transcriptional regulator, transcriptional repressor of NAD biosynthesis genes: LACR_2249.
* Deoxycytidine <=> Deoxyuridine. Deoxycytidine + H2O <=> Deoxyuridine + Ammonia (R02485, EC 3.5.4.5). Catalysed by cytidine deaminase: LACR_1528.
* Deoxyuridine <=> dUMP. ATP + Deoxyuridine <=> ADP + dUMP (R02099, EC 2.7.1.21). Catalysed by thymidine kinase: LACR_0608.
* Deoxyuridine <=> dUMP. dUMP + H2O <=> Deoxyuridine + Orthophosphate (R02102, EC 3.1.3.5). Catalysed by 5'-nucleotidase: LACR_1194.
* Deoxyuridine <=> Uracil. Deoxyuridine + Orthophosphate <=> Uracil + 2-Deoxy-D-ribose 1-phosphate (R02484, EC 2.4.2.2, 2.4.2.3, 2.4.2.1). Catalysed by pyrimidine-nucleoside phosphorylase: LACR_1531; uridine phosphorylase: LACR_0900; purine-nucleoside phosphorylase: LACR_1003.
* (R)-S-Lactoylglutathione <=> Methylglyoxal. (R)-S-Lactoylglutathione <=> Glutathione + Methylglyoxal (R02530, EC 4.4.1.5). Catalysed by lactoylglutathione lyase: LACR_0178.
* Mannitol <=> D-Mannitol 1-phosphate. Protein N(pi)-phospho-L-histidine + Mannitol <=> Protein histidine + D-Mannitol 1-phosphate (R02704, EC 2.7.1.197). Catalysed by mannitol PTS system EIIA component: LACR_0029; mannitol PTS system EIICBA or EIICB component: LACR_0027.
* beta-D-Fructose 6-phosphate <=> alpha-D-Glucose 6-phosphate. alpha-D-Glucose 6-phosphate <=> beta-D-Fructose 6-phosphate (R02740, EC 5.3.1.9). Catalysed by glucose-6-phosphate isomerase: LACR_2470.
* 2-Deoxy-D-ribose 1-phosphate <=> 2-Deoxy-D-ribose 5-phosphate (R02749, EC 5.4.2.7). Catalysed by phosphopentomutase: LACR_1001.
* 2-Deoxy-D-ribose 5-phosphate <=> D-Glyceraldehyde 3-phosphate. 2-Deoxy-D-ribose 5-phosphate <=> D-Glyceraldehyde 3-phosphate + Acetaldehyde (R01066, EC 4.1.2.4). Catalysed by deoxyribose-phosphate aldolase: LACR_1529.
* 2-Deoxy-D-ribose 5-phosphate <=> Deoxyribose. 2-Deoxy-D-ribose 5-phosphate + ADP <=> Deoxyribose + ATP (R02750, EC 2.7.1.15). Catalysed by ribokinase: LACR_1802.
* 3-Oxoacyl-[acyl-carrier protein] <=> (3R)-3-Hydroxyacyl-[acyl-carrier protein]. (3R)-3-Hydroxyacyl-[acyl-carrier protein] + NADP+ <=> 3-Oxoacyl-[acyl-carrier protein] + NADPH + H+ (R02767, EC 1.1.1.100). Catalysed by 3-oxoacyl-[acyl-carrier protein] reductase: LACR_0824, LACR_0845, LACR_1474, LACR_1960.
* (3R)-3-Hydroxyacyl-[acyl-carrier protein] <=> trans-2,3-Dehydroacyl-[acyl-carrier protein]. (3R)-3-Hydroxyacyl-[acyl-carrier protein] <=> trans-2,3-Dehydroacyl-[acyl-carrier protein] + H2O (R10208, EC 4.2.1.59). Catalysed by 3-hydroxyacyl-[acyl-carrier-protein] dehydratase: LACR_0586, LACR_0827.
* UDP-N-acetylmuramoyl-L-alanine <=> UDP-N-acetylmuramoyl-L-alanyl-D-glutamate. ATP + UDP-N-acetylmuramoyl-L-alanine + D-Glutamate <=> ADP + Orthophosphate + UDP-N-acetylmuramoyl-L-alanyl-D-glutamate (R02783, EC 6.3.2.9). Catalysed by UDP-N-acetylmuramoylalanine--D-glutamate ligase: LACR_1697.
* UDP-N-acetylmuramoyl-L-alanyl-D-glutamate <=> UDP-N-acetylmuramoyl-L-alanyl-gamma-D-glutamyl-L-lysine. ATP + UDP-N-acetylmuramoyl-L-alanyl-D-glutamate + L-Lysine <=> ADP + Orthophosphate + UDP-N-acetylmuramoyl-L-alanyl-gamma-D-glutamyl-L-lysine (R02786, EC 6.3.2.7). Catalysed by UDP-N-acetylmuramoyl-L-alanyl-D-glutamate-L-lysine ligase: LACR_1987.
* UDP-N-acetylmuramoyl-L-alanyl-gamma-D-glutamyl-L-lysine <=> UDPMurNAc(oyl-L-Ala-D-gamma-Glu-L-Lys-D-Ala-D-Ala). ATP + UDP-N-acetylmuramoyl-L-alanyl-gamma-D-glutamyl-L-lysine + D-Alanyl-D-alanine <=> ADP + Orthophosphate + UDPMurNAc(oyl-L-Ala-D-gamma-Glu-L-Lys-D-Ala-D-Ala) (R04573, EC 6.3.2.10). Catalysed by UDP-N-acetylmuramoyl-tripeptide--D-alanyl-D-alanine ligase: LACR_0388.
* UDPMurNAc(oyl-L-Ala-D-gamma-Glu-L-Lys-D-Ala-D-Ala) <=> MurAc(oyl-L-Ala-D-gamma-Glu-L-Lys-D-Ala-D-Ala)-diphospho-undecaprenol. UDPMurNAc(oyl-L-Ala-D-gamma-Glu-L-Lys-D-Ala-D-Ala) + di-trans,poly-cis-Undecaprenyl phosphate <=> UMP + MurAc(oyl-L-Ala-D-gamma-Glu-L-Lys-D-Ala-D-Ala)-diphospho-undecaprenol (R05629, EC 2.7.8.13). Catalysed by phospho-N-acetylmuramoyl-pentapeptide-transferase: LACR_0938.
* MurAc(oyl-L-Ala-D-gamma-Glu-L-Lys-D-Ala-D-Ala)-diphospho-undecaprenol <=> Undecaprenyl-diphospho-N-acetylmuramoyl-(N-acetylglucosamine)-L-alanyl-gamma-D-glutamyl-L-lysyl-D-alanyl-D-alanine. MurAc(oyl-L-Ala-D-gamma-Glu-L-Lys-D-Ala-D-Ala)-diphospho-undecaprenol + UDP-N-acetyl-alpha-D-glucosamine <=> Undecaprenyl-diphospho-N-acetylmuramoyl-(N-acetylglucosamine)-L-alanyl-gamma-D-glutamyl-L-lysyl-D-alanyl-D-alanine + UDP (R05662, EC 2.4.1.227). Catalysed by UDP-N-acetylglucosamine--N-acetylmuramyl-(pentapeptide) pyrophosphoryl-undecaprenol N-acetylglucosamine transferase: LACR_1696.
* Undecaprenyl-diphospho-N-acetylmuramoyl-(N-acetylglucosamine)-L-alanyl-gamma-D-glutamyl-L-lysyl-D-alanyl-D-alanine <=> Undecaprenyl-diphospho-N-acetylmuramoyl-(N-acetylglucosamine)-L-alanyl-D-isoglutaminyl-L-lysyl-D-alanyl-D-alanine. ATP + Undecaprenyl-diphospho-N-acetylmuramoyl-(N-acetylglucosamine)-L-alanyl-gamma-D-glutamyl-L-lysyl-D-alanyl-D-alanine + Ammonia <=> ADP + Orthophosphate + Undecaprenyl-diphospho-N-acetylmuramoyl-(N-acetylglucosamine)-L-alanyl-D-isoglutaminyl-L-lysyl-D-alanyl-D-alanine (R05030, EC 6.3.5.13). Catalysed by lipid II isoglutaminyl synthase (glutamine-hydrolysing): LACR_1207; lipid II isoglutaminyl synthase (glutamine-hydrolysing): LACR_1208.
* Undecaprenyl-diphospho-N-acetylmuramoyl-(N-acetylglucosamine)-L-alanyl-gamma-D-glutamyl-L-lysyl-D-alanyl-D-alanine <=> Undecaprenyl-diphospho-N-acetylmuramoyl-(N-acetylglucosamine)-L-alanyl-gamma-D-glutamyl-L-lysyl-(L-alanyl)-D-alanyl-D-alanine. L-Alanyl-tRNA + Undecaprenyl-diphospho-N-acetylmuramoyl-(N-acetylglucosamine)-L-alanyl-gamma-D-glutamyl-L-lysyl-D-alanyl-D-alanine <=> tRNA(Ala) + Undecaprenyl-diphospho-N-acetylmuramoyl-(N-acetylglucosamine)-L-alanyl-gamma-D-glutamyl-L-lysyl-(L-alanyl)-D-alanyl-D-alanine (R08779, EC 2.3.2.10). Catalysed by serine/alanine adding enzyme: LACR_2372.
* XTP <=> Xanthosine 5'-phosphate. XTP + H2O <=> Xanthosine 5'-phosphate + Diphosphate (R02720, EC 3.6.1.66). Catalysed by XTP/dITP diphosphohydrolase: LACR_1402.
* Pantetheine <=> Pantetheine 4'-phosphate. ATP + Pantetheine <=> ADP + Pantetheine 4'-phosphate (R02971, EC 2.7.1.33). Catalysed by type I pantothenate kinase: LACR_1533.
* 3-Mercaptolactate <=> Mercaptopyruvate. 3-Mercaptolactate + NAD+ <=> Mercaptopyruvate + NADH + H+ (R03104, EC 1.1.1.27). Catalysed by L-lactate dehydrogenase: LACR_0421, LACR_0510, LACR_1239, LACR_1455.
* UDP-N-acetylmuramoyl-L-alanine <=> UDP-N-acetylmuramate. ATP + UDP-N-acetylmuramate + L-Alanine <=> ADP + Orthophosphate + UDP-N-acetylmuramoyl-L-alanine (R03193, EC 6.3.2.8). Catalysed by UDP-N-acetylmuramate--alanine ligase: LACR_2326.
* 2-Carboxy-2,5-dihydro-5-oxofuran-2-acetate <=> 2-Oxo-2,3-dihydrofuran-5-acetate. 2-Carboxy-2,5-dihydro-5-oxofuran-2-acetate <=> 2-Oxo-2,3-dihydrofuran-5-acetate + CO2 (R03470, EC 4.1.1.44). Catalysed by 4-carboxymuconolactone decarboxylase: LACR_1625, LACR_2239.
* 2',3'-Cyclic AMP <=> 3'-AMP. 2',3'-Cyclic AMP + H2O <=> 3'-AMP (R03537, EC 3.1.4.16). Catalysed by 2',3'-cyclic-nucleotide 2'-phosphodiesterase / 3'-nucleotidase: LACR_0338.
* 3'-AMP <=> Adenosine. 3'-AMP + H2O <=> Adenosine + Orthophosphate (R01562, EC 3.1.3.6). Catalysed by 2',3'-cyclic-nucleotide 2'-phosphodiesterase / 3'-nucleotidase: LACR_0338.
* 2',3'-Cyclic UMP <=> 3'-UMP. 2',3'-Cyclic UMP + H2O <=> 3'-UMP (R03538, EC 3.1.4.16). Catalysed by 2',3'-cyclic-nucleotide 2'-phosphodiesterase / 3'-nucleotidase: LACR_0338.
* 3'-UMP <=> Uridine. 3'-UMP + H2O <=> Uridine + Orthophosphate (R01877, EC 3.1.3.6). Catalysed by 2',3'-cyclic-nucleotide 2'-phosphodiesterase / 3'-nucleotidase: LACR_0338.
* Carbamate <=> Carbamoyl phosphate. ATP + Carbamate <=> ADP + Carbamoyl phosphate (R01395, EC 2.7.2.2, 6.3.5.5). Catalysed by carbamate kinase: LACR_2318, LACR_2319; carbamoyl-phosphate synthase large subunit: LACR_1498; carbamoyl-phosphate synthase small subunit: LACR_1709.
* D-Allose 6-phosphate <=> D-Allulose 6-phosphate (R09030, EC 5.3.1.6). Catalysed by ribose 5-phosphate isomerase B: LACR_1638.
* L-Selenocysteine <=> L-Alanine + Hydrogen selenide. L-Selenocysteine + Reduced acceptor <=> Hydrogen selenide + L-Alanine + Acceptor (R03599, EC 4.4.1.16). Catalysed by cysteine desulfurase / selenocysteine lyase: LACR_1972.
* Phylloquinone <=> Phylloquinol. Phylloquinone + NADH + H+ <=> Phylloquinol + NAD+ (R03816, EC 1.6.5.2). Catalysed by NAD(P)H dehydrogenase (quinone): LACR_2475.
* Glutaminyl-tRNA <=> L-Glutamyl-tRNA(Gln). Glutaminyl-tRNA + L-Glutamate + Orthophosphate + ADP <=> L-Glutamyl-tRNA(Gln) + L-Glutamine + ATP + H2O (R03905, EC 6.3.5.7). Catalysed by aspartyl-tRNA(Asn)/glutamyl-tRNA(Gln) amidotransferase subunit A: LACR_0170; aspartyl-tRNA(Asn)/glutamyl-tRNA(Gln) amidotransferase subunit B: LACR_0171; aspartyl-tRNA(Asn)/glutamyl-tRNA(Gln) amidotransferase subunit C: LACR_0169.
* L-Glutamyl-tRNA(Gln) <=> L-Glutamate. ATP + L-Glutamate + tRNA(Gln) <=> AMP + Diphosphate + L-Glutamyl-tRNA(Gln) (R03651, EC 6.1.1.24). Catalysed by nondiscriminating glutamyl-tRNA synthetase: LACR_2346.
* 2',3'-Cyclic CMP <=> 3'-CMP. 2',3'-Cyclic CMP + H2O <=> 3'-CMP (R03929, EC 3.1.4.16). Catalysed by 2',3'-cyclic-nucleotide 2'-phosphodiesterase / 3'-nucleotidase: LACR_0338.
* 3'-CMP <=> Cytidine. 3'-CMP + H2O <=> Cytidine + Orthophosphate (R02370, EC 3.1.3.6). Catalysed by 2',3'-cyclic-nucleotide 2'-phosphodiesterase / 3'-nucleotidase: LACR_0338.
* L-Selenocystathionine <=> Selenohomocysteine. L-Selenocystathionine + H2O <=> Selenohomocysteine + Ammonia + Pyruvate (R04941, EC 4.4.1.13). Catalysed by cysteine-S-conjugate beta-lyase: LACR_0831; cysteine-S-conjugate beta-lyase: LACR_2187.
* Selenohomocysteine <=> L-Selenomethionine. Selenohomocysteine + 5-Methyltetrahydropteroyltri-L-glutamate <=> L-Selenomethionine + Tetrahydropteroyltri-L-glutamate (R09365, EC 2.1.1.14). Catalysed by 5-methyltetrahydropteroyltriglutamate--homocysteine methyltransferase: LACR_1368.
* L-Selenomethionine <=> Selenomethionyl-tRNA(Met). ATP + L-Selenomethionine + tRNA(Met) <=> AMP + Diphosphate + Selenomethionyl-tRNA(Met) (R04773, EC 6.1.1.10). Catalysed by methionyl-tRNA synthetase: LACR_0842.
* 2',3'-Cyclic GMP <=> Guanosine 3'-phosphate. 2',3'-Cyclic GMP + H2O <=> Guanosine 3'-phosphate (R05135, EC 3.1.4.16). Catalysed by 2',3'-cyclic-nucleotide 2'-phosphodiesterase / 3'-nucleotidase: LACR_0338.
* Guanosine 3'-phosphate <=> Guanosine. Guanosine 3'-phosphate + H2O <=> Guanosine + Orthophosphate (R02148, EC 3.1.3.6). Catalysed by 2',3'-cyclic-nucleotide 2'-phosphodiesterase / 3'-nucleotidase: LACR_0338.
* trans-3-Chloroallyl aldehyde <=> trans-3-Chloro-2-propene-1-ol. trans-3-Chloro-2-propene-1-ol + NAD+ <=> trans-3-Chloroallyl aldehyde + NADH + H+ (R05233, EC 1.1.1.1). Catalysed by alcohol dehydrogenase: LACR_1641; acetaldehyde dehydrogenase / alcohol dehydrogenase: LACR_2457; alcohol dehydrogenase, propanol-preferring: LACR_1990.
* cis-3-Chloroallyl aldehyde <=> cis-3-Chloro-2-propene-1-ol. cis-3-Chloro-2-propene-1-ol + NAD+ <=> cis-3-Chloroallyl aldehyde + NADH + H+ (R05234, EC 1.1.1.1). Catalysed by alcohol dehydrogenase: LACR_1641; acetaldehyde dehydrogenase / alcohol dehydrogenase: LACR_2457; alcohol dehydrogenase, propanol-preferring: LACR_1990.
* Chloroacetic acid <=> Glycolate. Chloroacetic acid + H2O <=> Glycolate + Hydrochloric acid (R05287, EC 3.8.1.2). Catalysed by 2-haloacid dehalogenase: LACR_0249.
* 4-Chlorocatechol <=> 5-Chloro-2-hydroxymuconic semialdehyde. 4-Chlorocatechol + Oxygen <=> 5-Chloro-2-hydroxymuconic semialdehyde (R05406, EC 1.13.11.2). Catalysed by catechol 2,3-dioxygenase: LACR_0982.
* (R)-Lipoate <=> Lipoyl-AMP. ATP + (R)-Lipoate <=> Diphosphate + Lipoyl-AMP (R07770, EC 6.3.1.20). Catalysed by lipoate---protein ligase: LACR_0052.
* (S)-2-Aminobutanoate <=> 2-Oxobutanoate. (S)-2-Aminobutanoate + 2-Oxoglutarate <=> 2-Oxobutanoate + L-Glutamate (R10991, EC 2.6.1.42). Catalysed by branched-chain amino acid aminotransferase: LACR_1409.
* (R)-Lipoate <=> Enzyme N6-(lipoyl)lysine. ATP + (R)-Lipoate + [Lipoyl-carrier protein]-L-lysine <=> Protein N6-(lipoyl)lysine + AMP + Diphosphate (R11143, EC 6.3.1.20). Catalysed by lipoate---protein ligase: LACR_0052.
* Acyl-[acyl-carrier protein] <=> Acyl phosphate. Acyl-[acyl-carrier protein] + Orthophosphate <=> Acyl phosphate + Acyl-carrier protein (R12240, EC 2.3.1.274). Catalysed by phosphate acyltransferase: LACR_0061.
* (R)-Lipoate <=> Lipoylprotein. ATP + (R)-Lipoate + Glycine cleavage system H <=> Lipoylprotein + AMP + Diphosphate (R12433, EC 6.3.1.20). Catalysed by lipoate---protein ligase: LACR_0052.
* Dihydrolipoate <=> Dihydrolipoyl-AMP. ATP + Dihydrolipoate <=> Dihydrolipoyl-AMP + Diphosphate (R12434). Catalysed by lipoate---protein ligase: LACR_0052.
* Acyl-[acyl-carrier protein] + Malonyl-[acyl-carrier protein] <=> 3-Oxoacyl-[acyl-carrier protein] + CO2 + Acyl-carrier protein (R02768, EC 2.3.1.179). Catalysed by 3-oxoacyl-[acyl-carrier-protein] synthase II: LACR_0825.

[Other genes on the map]
* LACR_0385: cell elongation-specific peptidoglycan D,D-transpeptidase [K00687]
* LACR_1938: ATP synthase F0 subcomplex A subunit [K02108]
* LACR_1937: ATP synthase F0 subcomplex B subunit [K02109]
* LACR_1939: ATP synthase F0 subcomplex C subunit [K02110]
* LACR_1935: ATP synthase F1 subcomplex alpha subunit [K02111; EC 7.1.2.2, 7.2.2.1]
* LACR_1933: ATP synthase F1 subcomplex beta subunit [K02112; EC 7.1.2.2, 7.2.2.1]
* LACR_1936: ATP synthase F1 subcomplex delta subunit [K02113]
* LACR_1932: ATP synthase F1 subcomplex epsilon subunit [K02114]
* LACR_1934: ATP synthase F1 subcomplex gamma subunit [K02115]
* LACR_1667: Glucosamine-6-phosphate isomerase [K02564; EC 3.5.99.6]
* LACR_0432: Membrane carboxypeptidase (penicillin-binding protein) [K03693]
* LACR_0885: NADH dehydrogenase, FAD-containing subunit [K03885; EC 1.6.5.9]
* LACR_0886: NADH dehydrogenase, FAD-containing subunit [K03885; EC 1.6.5.9]
* LACR_0542: Membrane carboxypeptidase (penicillin-binding protein) [K05366; EC 2.4.99.28, 3.4.16.4]
* LACR_2600: D,D-carboxypeptidase PBP3, Serine peptidase, MEROPS family S11 [K07258; EC 3.4.16.4]
* LACR_1023: D-Ala-D-Ala carboxypeptidase, Metallo peptidase, MEROPS family M15B [K07260; EC 3.4.17.14]
* LACR_2410: Membrane carboxypeptidase (penicillin-binding protein) [K12555; EC 2.4.99.28, 3.4.16.4]
* LACR_0937: Cell division protein FtsI/penicillin-binding protein 2 [K12556]

Name of this pathway: Metabolic pathways - Lactococcus lactis subsp. cremoris SK11
KEGG pathway llc01100

[Modules complete in this genome]
* Valine/isoleucine biosynthesis, pyruvate => valine / 2-oxobutanoate => isoleucine (M00019)
* Serine biosynthesis, glycerate-3P => serine (M00020)
* Cysteine biosynthesis, serine => cysteine (M00021)
* Tryptophan biosynthesis, chorismate => tryptophan (M00023)
* Tetrahydrofolate biosynthesis, GTP => THF (M00126)
* C10-C20 isoprenoid biosynthesis, bacteria (M00364)
* Ornithine biosynthesis, glutamate => ornithine (M00028)
* De novo purine biosynthesis, PRPP + glutamine => IMP (M00048)
* beta-Oxidation, acyl-CoA synthesis (M00086)
* Glucuronate degradation, glucuronate => pyruvate + glyceraldehyde-3P (M00061)
* C1-unit interconversion, prokaryotes (M00140)
* Glycolysis, core module involving three-carbon compounds (M00002)
* PRPP biosynthesis, ribose-5P => PRPP (M00005)
* Pentose phosphate pathway, oxidative phase, glucose-6P => ribulose-5P (M00006)
* Glycolysis (Embden-Meyerhof pathway), glucose => pyruvate (M00001)
* Menaquinone biosynthesis, chorismate (+ polyprenyl-PP) => menaquinol (M00116)
* Proline biosynthesis, glutamate => proline (M00015)
* Threonine biosynthesis, aspartate => homoserine => threonine (M00018)
* Galactose degradation, Leloir pathway, galactose => alpha-D-glucose-1P (M00632)
* UDP-Gal biosynthesis, Gal => UDP-Gal (M00554)
* F-type ATPase, prokaryotes and chloroplasts (M00157)
* Phosphate acetyltransferase-acetate kinase pathway, acetyl-CoA => acetate (M00579)
* Fatty acid biosynthesis, initiation (M00082)
* Fatty acid biosynthesis, elongation (M00083)
* Pyruvate oxidation, pyruvate => acetyl-CoA (M00307)
* Arginine biosynthesis, ornithine => arginine (M00844)
* dTDP-L-Rha biosynthesis, Glc-1P => dTDP-L-Rha (M00793)
* Glycogen biosynthesis, glucose-1P => glycogen/starch (M00854)
* UDP-GlcNAc biosynthesis, prokaryotes, Fru-6P => UDP-GlcNAc (M00909)
* Thiamine salvage pathway, HMP/HET => TMP (M00899)
* UDP-MurNAc biosynthesis, Fru-6P => UDP-MurNAc (M00995)
* UDP-Galf biosynthesis, UDP-Glc => UDP-Galf (M01004)

[Related pathways]
* Glycolysis / Gluconeogenesis; Citrate cycle (TCA cycle); Pentose phosphate pathway; Pentose and glucuronate interconversions; Fructose and mannose metabolism; Galactose metabolism; Fatty acid biosynthesis; Fatty acid degradation; Ubiquinone and other terpenoid-quinone biosynthesis; Oxidative phosphorylation; Arginine biosynthesis; Purine metabolism; Pyrimidine metabolism; Alanine, aspartate and glutamate metabolism; Glycine, serine and threonine metabolism; Monobactam biosynthesis; Cysteine and methionine metabolism; Valine, leucine and isoleucine degradation; Valine, leucine and isoleucine biosynthesis; Lysine biosynthesis; Lysine degradation; Arginine and proline metabolism; Carbapenem biosynthesis; Histidine metabolism; Tyrosine metabolism; Phenylalanine metabolism; Chlorocyclohexane and chlorobenzene degradation; Benzoate degradation; Tryptophan metabolism; Phenylalanine, tyrosine and tryptophan biosynthesis; Novobiocin biosynthesis; Taurine and hypotaurine metabolism; Selenocompound metabolism; Cyanoamino acid metabolism; D-Amino acid metabolism; Glutathione metabolism; Starch and sucrose metabolism; Amino sugar and nucleotide sugar metabolism; Streptomycin biosynthesis; Polyketide sugar unit biosynthesis; Acarbose and validamycin biosynthesis; Lipopolysaccharide biosynthesis; O-Antigen nucleotide sugar biosynthesis; O-Antigen repeat unit biosynthesis; Exopolysaccharide biosynthesis; Peptidoglycan biosynthesis; Teichoic acid biosynthesis; Glycerolipid metabolism; Inositol phosphate metabolism; Glycerophospholipid metabolism; Pyruvate metabolism; Xylene degradation; Chloroalkane and chloroalkene degradation; Naphthalene degradation; Aminobenzoate degradation; Glyoxylate and dicarboxylate metabolism; Propanoate metabolism; Styrene degradation; Butanoate metabolism; C5-Branched dibasic acid metabolism; One carbon pool by folate; Methane metabolism; Carbon fixation by Calvin cycle; Other carbon fixation pathways; Thiamine metabolism; Riboflavin metabolism; Vitamin B6 metabolism; Nicotinate and nicotinamide metabolism; Pantothenate and CoA biosynthesis; Biotin metabolism; Lipoic acid metabolism; Folate biosynthesis; Porphyrin metabolism; Terpenoid backbone biosynthesis; Nitrogen metabolism; Sulfur metabolism
